Reactions with no subsystem in Escherichia coli DEC8B
Subsystem of AGORA2 Escherichia coli DEC8B, a genome-scale metabolic model of Escherichia coli DEC8B, version 2.01. It holds 39 reactions and 18 genes.

reaction | equation | compartment | EC | gene rule | PMID
ATPS4pp: ATP synthase (four protons for one ATP), periplasmatic | ADP [cytosol] + 4 H+ [periplasm] + phosphate [cytosol] => ATP [cytosol] + H2O [cytosol] + 3 H+ [cytosol] | several | - | - | -
CYTBDpp: cytochrome oxidase bd (ubiquinol-8: 2 protons), periplasmatic | 2 H+ [cytosol] + 0.5 O2 [cytosol] + Ubiquinol-8 [cytosol] => H2O [cytosol] + 2 H+ [periplasm] + Ubiquinone-8 [cytosol] | several | - | - | -
FDH2pp: formate dehydrogenase (quinone-8: 2 protons), periplasmatic | Formate [cytosol] + 3 H+ [cytosol] + Ubiquinone-8 [cytosol] => CO2 [cytosol] + 2 H+ [periplasm] + Ubiquinol-8 [cytosol] | several | - | - | -
FDMO: FMNH2-dependent monooxygenase | Reduced FMN + Isethionic acid + O2 => FMN + glycolaldehyde + H2O + H+ + Sulfite | cytosol | 1.14.14.5 | ECDEC8B_RS20110 or WP_000055996.1 | -
FDMO2: FMNH2-dependent monooxygenase (methanesulfonate) | Reduced FMN + methanesulfonate + O2 => formaldehyde + FMN + H2O + H+ + Sulfite | cytosol | 1.14.14.34, 1.14.14.5, 1.14.14. | ECDEC8B_RS20110 or WP_000055996.1 | -
FDMO3: FMNH2-dependent monooxygenase (ethanesulfonate) | ethanesulfonate + Reduced FMN + O2 => Acetaldehyde + FMN + H2O + H+ + Sulfite | cytosol | - | ECDEC8B_RS20110 or WP_000055996.1 | -
FDMO4: FMNH2-dependent monooxygenase (butanesulfonate) | butanesulfonate + Reduced FMN + O2 => Butanal + FMN + H2O + H+ + Sulfite | cytosol | 1.14.14.5 | WP_000055996.1 or ECDEC8B_RS20110 | -
FDMO5: FMN-dependent monooxygenase (hexanesulfonate) | Reduced FMN + hexanesulfonate + O2 => FMN + H2O + H+ + hexanal + Sulfite | cytosol | - | ECDEC8B_RS20110 or WP_000055996.1 | -
FDMO6: FMNH2-dependent monooxygenase (sulfoacetate) | Reduced FMN + O2 + sulfoacetate => FMN + glyoxylate + H2O + H+ + Sulfite | cytosol | - | WP_000055996.1 or ECDEC8B_RS20110 | -
FE2DH: Fe2 NAD oxidoreductase | 2 Fe2+ + H+ + NAD+ <=> 2 Fe3+ + NADH | cytosol | - | ECDEC8B_RS20720 | -
bio1 | 0.0030965 10-Formyltetrahydrofolate + 0.0030965 2-Demethylmenaquinone 8 + 0.0030965 5-Methyltetrahydrofolate + 0.0030965 acyl carrier protein + 0.025011 Peptidoglycan polymer (n subunits) + 0.0030965 Adenosylcobalamin + 0.42793 L-alanine + 0.0030965 S-Adenosyl-L-methionine + 0.2467 L-arginine + 0.20083 L-asparagine + 0.20083 L-aspartate + 40.1102 ATP + 0.0030965 calcium(2+) + 0.0030965 Chloride + 0.010648 cardiolipin (tetraoctadecanoyl, n-C18:0) + 0.010648 cardiolipin (14-methyl-hexadecanoyl, anteiso-C17) + 0.010648 cardiolipin (15-methyl-hexadecanoyl, iso-C17) + 0.0030965 CoA + 0.0030965 Co2+ + 0.025011 core oligosaccharide lipid A + 0.084104 CTP + 0.0030965 Cu2+ + 0.076147 L-cysteine + 0.015828 dATP + 0.016213 dCTP + 0.016213 dGTP + DNA replication + 0.02504 dTDP-L-rhamnose + 0.015828 dTTP + 0.0030965 FAD + 0.0030965 Fe2+ + 0.0030965 Fe3+ + 0.21909 L-glutamine + 0.21909 L-glutamate + 0.50987 Glycine + 0.0030965 Reduced glutathione + 0.13541 GTP + 35.5403 H2O + 0.079264 L-histidine + 0.2418 L-isoleucine + 0.0030965 potassium + 0.02504 KDO(2)-lipid IV(A) with laurate + 0.37539 L-leucine + 0.28544 L-lysine + 0.1278 L-methionine + 0.0030965 magnesium + 0.0030965 Mn2+ + 0.0030965 Menaquinone 8 + 0.0030965 NAD+ + 0.0030965 NADP+ + 0.010648 phosphatidylethanolamine (dioctadecanoyl, n-C18:0) + 0.010648 Phosphatidylethanolamine (14-methyl-hexadecanoyl, anteiso-C17) + 0.010648 Phosphatidylethanolamine (15-methyl-hexadecanoyl, iso-C17) + 0.010648 Phosphatidylglycerol (dioctadecanoyl, n-C18:0) + 0.010648 Phosphatidylglycerol (14-methyl-hexadecanoyl, anteiso-C17) + 0.010648 Phosphatidylglycerol (15-methyl-hexadecanoyl, iso-C17) + 0.15452 L-phenylalanine + 0.0030965 Protoheme + 0.18435 L-proline + Protein biosynthesis + 0.0030965 Putrescine + 0.0030965 Pyridoxal 5-phosphate + 0.0030965 Ubiquinone-8 + 0.0030965 Riboflavin + RNA transcription + 0.17946 L-serine + 0.0030965 Siroheme + 0.0030965 sulfate + 0.0030965 Spermidine + 0.0030965 5,6,7,8-Tetrahydrofolate + 0.0030965 Thiamine diphosphate + 0.21107 L-threonine + 0.047202 L-tryptophan + 0.12068 L-tyrosine + 0.025011 Undecaprenyl diphosphate + 0.090832 UTP + 0.35223 L-valine + 0.0030965 Zinc => 0.025011 Peptidoglycan polymer (n-1 subunits) + 40 ADP + 0.0030965 apoprotein + Produced biomass + 0.0030965 Cobinamide + 0.0030965 5,6-Dimethylbenzimidazole + 40 H+ + 39.9969 phosphate + 0.4846 Diphosphate | cytosol | - | - | -
FLVRx: flavin reductase (NAD) | H+ + NADH + Riboflavin => NAD+ + Reduced riboflavin | cytosol | 1.5.1.36, 1.5.1.41 | ECDEC8B_RS22255 | -
FRDO: frdo | Reduced ferredoxin + NADP+ => Oxidized ferredoxin + H+ + NADPH | cytosol | 1.18.1.2 | WP_001286997.1 or ECDEC8B_RS03105 or WP_000796320.1 | -
HYD4: hydrogen:ferredoxin oxidoreductase | Reduced ferredoxin => Oxidized ferredoxin + Hydrogen | cytosol | 1.12.7.2 | - | -
HYD1pp: hydrogenase (ubiquinone-8: 2 protons), periplasmatic | Hydrogen [cytosol] + 2 H+ [cytosol] + Ubiquinone-8 [cytosol] => 2 H+ [periplasm] + Ubiquinol-8 [cytosol] | several | - | - | -
HYD2pp: Hydrogenase (menaquinone8: 2 protons), periplasmatic | Hydrogen [cytosol] + 2 H+ [cytosol] + Menaquinone 8 [cytosol] => 2 H+ [periplasm] + Menaquinol 8 [cytosol] | several | - | - | -
CYOmqpp: Cytochrome oxidase, proton pump (Menaquinol), periplasmatic | 4 H+ [cytosol] + Menaquinol 8 [cytosol] + 0.5 O2 [cytosol] => H2O [cytosol] + 4 H+ [periplasm] + Menaquinone 8 [cytosol] | several | - | - | -
NADH10: NADH dehydrogenase (menaquinone-8 & 0 protons) | H+ + Menaquinone 8 + NADH => Menaquinol 8 + NAD+ | cytosol | 1.6.5.3 | ECDEC8B_RS18765 or WP_000211045.1 | -
CYTBD2pp: cytochrome oxidase bd (menaquinol-8: 2 protons), periplasmatic | 2 H+ [cytosol] + Menaquinol 8 [cytosol] + 0.5 O2 [cytosol] => H2O [cytosol] + 2 H+ [periplasm] + Menaquinone 8 [cytosol] | several | - | - | -
DMSOR1: Dimethyl sulfoxide reductase (Menaquinol 8) | Dimethyl sulfoxide + Menaquinol 8 => Dimethyl sulfide + H2O + Menaquinone 8 | cytosol | 1.8.5.3 | ECDEC8B_RS20305 and ECDEC8B_RS20315 and ECDEC8B_RS20310 | -
DMSORmqpp: Dimethyl sulfoxide reductase (Menaquinol), periplasmatic | Dimethyl sulfoxide [periplasm] + Menaquinol 8 [cytosol] => Dimethyl sulfide [periplasm] + H2O [periplasm] + Menaquinone 8 [cytosol] | several | - | - | -
NO2rPmqpp: Ammonia-forming cytochrome c nitrite reductase, periplasmic (Menaquinol), periplasmatic | 2 H+ [periplasm] + 3 Menaquinol 8 [cytosol] + Nitrite [periplasm] => 2 H2O [periplasm] + 3 Menaquinone 8 [cytosol] + Ammonium [periplasm] | several | - | - | -
NO3R2pp: Nitrate reductase (Menaquinol-8), periplasmatic | 2 H+ [cytosol] + Menaquinol 8 [cytosol] + Nitrate [cytosol] => H2O [cytosol] + 2 H+ [periplasm] + Menaquinone 8 [cytosol] + Nitrite [cytosol] | several | - | - | -
NTRIR5: Cytochrome c nitrite reductase | 6 Ferricytochrome c + 2 H2O + Ammonium <=> 6 Ferrocytochrome C + 8 H+ + Nitrite | cytosol | 1.7.2.2 | ECDEC8B_RS02215 | -
NO3rPmqpp: Respiratory nitrate reductase, periplasmic (Menaquinol), periplasmatic | Menaquinol 8 [cytosol] + Nitrate [periplasm] => H2O [periplasm] + Menaquinone 8 [cytosol] + Nitrite [periplasm] | several | - | - | -
NO2rPuqpp: Ammonia-forming cytochrome c nitrite reductase, periplasmic (Ubiquinol), periplasmatic | 2 H+ [periplasm] + Nitrite [periplasm] + 3 Ubiquinol-8 [cytosol] => 2 H2O [periplasm] + Ammonium [periplasm] + 3 Ubiquinone-8 [cytosol] | several | - | - | -
TMAOR1: Trimethylamine N-oxide reductase (menaquinol 8) | H+ + Menaquinol 8 + Trimethylamine N-oxide => H2O + Menaquinone 8 + trimethylamine | cytosol | 1.6.6.9 | ECDEC8B_RS20305 and ECDEC8B_RS20315 and ECDEC8B_RS20310 | -
TMAOR1epp: Trimethylamine N-oxide reductase menaquinol 8 (extracellular) irreversible, periplasmatic | H+ [periplasm] + Menaquinol 8 [cytosol] + Trimethylamine N-oxide [periplasm] => H2O [periplasm] + Menaquinone 8 [cytosol] + trimethylamine [periplasm] | several | - | - | -
TMAOR2epp: Trimethylamine N-oxide reductase demethylmenaquinol 8 (extracellular), periplasmatic | 2-Demethylmenaquinol 8 [cytosol] + H+ [periplasm] + Trimethylamine N-oxide [periplasm] <=> 2-Demethylmenaquinone 8 [cytosol] + H2O [periplasm] + trimethylamine [periplasm] | several | - | - | -
HYD3: Hydrogenase (Demethylmenaquinone-8: 2 protons) | 2-Demethylmenaquinone 8 + Hydrogen => 2-Demethylmenaquinol 8 | cytosol | 1.12.99.6 | (ECDEC8B_RS07075 or ECDEC8B_RS19795) and (ECDEC8B_RS07090 or ECDEC8B_RS19790) | -
DMSOR2: Dimethyl sulfoxide reductase (Demethylmenaquinol 8) | 2-Demethylmenaquinol 8 + Dimethyl sulfoxide => 2-Demethylmenaquinone 8 + Dimethyl sulfide + H2O | cytosol | 1.8.5.3 | ECDEC8B_RS20305 and ECDEC8B_RS20315 and ECDEC8B_RS20310 | -
NADH9: NADH dehydrogenase (demethylmenaquinone-8 & 0 protons) | 2-Demethylmenaquinone 8 + H+ + NADH => 2-Demethylmenaquinol 8 + NAD+ | cytosol | 1.6.5.3 | ECDEC8B_RS18765 or WP_000211045.1 | -
DMSORdmqpp: Dimethyl sulfoxide reductase (2-demethylmenaquinone), periplasmatic | 2-Demethylmenaquinol 8 [cytosol] + Dimethyl sulfoxide [periplasm] => 2-Demethylmenaquinone 8 [cytosol] + Dimethyl sulfide [periplasm] + H2O [periplasm] | several | - | - | -
TMAOR2: Trimethylamine N-oxide reductase (demethylmenaquinol 8) | 2-Demethylmenaquinol 8 + H+ + Trimethylamine N-oxide => 2-Demethylmenaquinone 8 + H2O + trimethylamine | cytosol | 1.6.6.9 | ECDEC8B_RS20305 and ECDEC8B_RS20310 and ECDEC8B_RS20315 | -
NADH5: NADH dehydrogenase (ubiquinone-8 ) | H+ + NADH + Ubiquinone-8 => NAD+ + Ubiquinol-8 | cytosol | 1.6.5.3 | WP_000211045.1 or ECDEC8B_RS18765 | -
NADH6pp: NADH dehydrogenase (ubiquinone-8 & 3.5 protons), periplasmatic | 4.5 H+ [cytosol] + NADH [cytosol] + Ubiquinone-8 [cytosol] => 3.5 H+ [periplasm] + NAD+ [cytosol] + Ubiquinol-8 [cytosol] | several | - | - | -
NO3R1pp: Nitrate reductase (Ubiquinol-8), periplasmatic | 2 H+ [cytosol] + Nitrate [cytosol] + Ubiquinol-8 [cytosol] => H2O [cytosol] + 2 H+ [periplasm] + Nitrite [cytosol] + Ubiquinone-8 [cytosol] | several | - | - | -
NO3rPuqpp: Respiratory nitrate reductase, periplasmic (Ubiquinol), periplasmatic | Nitrate [periplasm] + Ubiquinol-8 [cytosol] => H2O [periplasm] + Nitrite [periplasm] + Ubiquinone-8 [cytosol] | several | - | - | -
SNG3PQOR: sn-glycerol 3-phosphate:quinone oxidoreductase | Glycerol 3-phosphate + Chinone <=> Dihydroxyacetone phosphate + Hydroquinone | cytosol | - | WP_000448139.1 | -

Genes: ECDEC8B_RS20305, ECDEC8B_RS20315, ECDEC8B_RS20310, ECDEC8B_RS20110, WP_000055996.1, ECDEC8B_RS20720, ECDEC8B_RS22255, WP_001286997.1, ECDEC8B_RS03105, WP_000796320.1, ECDEC8B_RS07075, ECDEC8B_RS19795, ECDEC8B_RS07090, ECDEC8B_RS19790, ECDEC8B_RS18765, WP_000211045.1, ECDEC8B_RS02215, WP_000448139.1